Cardiolipin Biosynthesis CL(i-12:0/i-20:0/i-15:0/i-15:0) (SMP0053817, PW054725)

Organism: Homo sapiens
Category: Disease

Summary:
Cardiolipin (CL) is an important component of the inner mitochondrial membrane where it constitutes about 20% of the total lipid composition. It is essential for the optimal function of numerous enzymes that are involved in mitochondrial energy metabolism. (Wikipedia) Cardiolipin biosynthesis occurs mainly in the mitochondria, but there also exists an alternative synthesis route for CDP-diacylglycerol that takes place in the endoplasmic reticulum. This second route may supplement this pathway. All membrane-localized enzymes are coloured dark green in the image. First, dihydroxyacetone phosphate (or glycerone phosphate) from glycolysis is used by the cytosolic enzyme glycerol-3-phosphate dehydrogenase [NAD(+)] to synthesize sn-glycerol 3-phosphate. Second, the mitochondrial outer membrane enzyme glycerol-3-phosphate acyltransferase esterifies an acyl-group to the sn-1 position of sn-glycerol 3-phosphate to form 1-acyl-sn-glycerol 3-phosphate (lysophosphatidic acid or LPA). Third, the enzyme 1-acyl-sn-glycerol-3-phosphate acyltransferase converts LPA into phosphatidic acid (PA or 1,2-diacyl-sn-glycerol 3-phosphate) by esterifying an acyl-group to the sn-2 position of the glycerol backbone. PA is then transferred to the inner mitochondrial membrane to continue cardiolipin synthesis. Fourth, magnesium-dependent phosphatidate cytidylyltransferase catalyzes the conversion of PA into CDP-diacylglycerol. Fifth, CDP-diacylglycerol--glycerol-3-phosphate 3-phosphatidyltransferase synthesizes phosphatidylglycerophosphate (PGP). Sixth, phosphatidylglycerophosphatase and protein-tyrosine phosphatase dephosphorylates PGP to form phosphatidylglycerol (PG). Last, cardiolipin synthase catalyzes the synthesis of cardiolipin by transferring a phosphatidyl group from a second CDP-diacylglycerol to PG. It requires a divalent metal cation cofactor. Newly synthesized cardiolipins undergo remodeling, a process carried out by the enzyme tafazzin. A mutated tafazzin gene disrupts this post-synthetic remodeling and causes Barth syndrome (BTHS), an X-linked human disease (PMID: 16973164). BTHS patients seem to lack acyl specificity and consequently, many potential cardiolipin species can exist (PMID: 16226238).

Proteins:
Phosphatidate cytidylyltransferase 2 (CDS2, O95674); Cardiolipin synthase (CRLS1, Q9UJA2); CDP-diacylglycerol--glycerol-3-phosphate 3-phosphatidyltransferase, mitochondrial (PGS1, Q32NB8); Glycerol-3-phosphate acyltransferase 1, mitochondrial (GPAM, Q9HCL2); Glycerol-3-phosphate dehydrogenase [NAD(+)], cytoplasmic (GPD1, P21695); Phosphatidylglycerophosphatase and protein-tyrosine phosphatase 1 (PTPMT1, Q8WUK0); 1-acyl-sn-glycerol-3-phosphate acyltransferase epsilon (AGPAT5, Q9NUQ2)

Metabolites:
CDP-DG(i-12:0/i-20:0); CDP-DG(i-15:0/i-15:0); CL(i-12:0/i-20:0/i-15:0/i-15:0); Coenzyme A; Cytidine monophosphate; Cytidine triphosphate; Dihydroxyacetone phosphate; Glycerol 3-phosphate; Hydrogen Ion; Isododecanoyl-CoA; Isoeicosanoyl-CoA; LPA(i-12:0/0:0); NAD; NADH; PA(i-12:0/i-20:0); PG(i-12:0/i-20:0); PGP(i-12:0/i-20:0); Phosphate; Pyrophosphate; Water

Steps:
1. NADH + Dihydroxyacetone phosphate + Hydrogen Ion => NAD + Glycerol 3-phosphate; enzyme: Glycerol-3-phosphate dehydrogenase [NAD(+)], cytoplasmic (GPD1)
2. Isododecanoyl-CoA + Glycerol 3-phosphate => Coenzyme A + LPA(i-12:0/0:0); enzyme: Glycerol-3-phosphate acyltransferase 1, mitochondrial (GPAM)
3. LPA(i-12:0/0:0) + Isoeicosanoyl-CoA => Coenzyme A + PA(i-12:0/i-20:0); enzyme: 1-acyl-sn-glycerol-3-phosphate acyltransferase epsilon (AGPAT5)
4. Cytidine triphosphate + PA(i-12:0/i-20:0) => CDP-DG(i-12:0/i-20:0) + Pyrophosphate; enzyme: Phosphatidate cytidylyltransferase 2 (CDS2); EC 2.7.7.41
5. CDP-DG(i-12:0/i-20:0) + Glycerol 3-phosphate => Cytidine monophosphate + PGP(i-12:0/i-20:0); enzyme: CDP-diacylglycerol--glycerol-3-phosphate 3-phosphatidyltransferase, mitochondrial (PGS1); EC 2.7.8.5
6. Water + PGP(i-12:0/i-20:0) => Phosphate + PG(i-12:0/i-20:0); enzyme: Phosphatidylglycerophosphatase and protein-tyrosine phosphatase 1 (PTPMT1)
7. PG(i-12:0/i-20:0) + CDP-DG(i-15:0/i-15:0) => Cytidine monophosphate + CL(i-12:0/i-20:0/i-15:0/i-15:0); enzyme: Cardiolipin synthase (CRLS1)

Linked pathways:
Glycolysis via Dihydroxyacetone phosphate

References:
PMID 16678169, PMID 21173190, PMID 22409430, PMID 18238778, PMID 16460752, PMID 24549054, PMID 7772607, PMID 14702039, PMID 17974005